Tyrosine metabolism in Streptococcus pneumoniae NP112
Subsystem of AGORA2 Streptococcus pneumoniae NP112, a genome-scale metabolic model of Streptococcus pneumoniae NP112, version 2.01. It holds 3 reactions and 4 genes.

reaction | equation | compartment | EC | gene rule | PMID
PPND: prephenate dehydrogenase | Nicotinamide adenine dinucleotide + Prephenate => 3-(4-hydroxyphenyl)pyruvate + Carbon dioxide + Nicotinamide adenine dinucleotide - reduced | cytosol | 1.3.1.12 | 760882.3.1275_15.peg | -
TYRTA: Tyrosine Transaminase | 2-Oxoglutarate + L-tyrosine <=> 3-(4-hydroxyphenyl)pyruvate + L-glutamate | cytosol | 2.6.1.1, 2.6.1.5, 2.6.1.57, 2.6.1.9 | 760882.3.1445_21.peg or 760882.3.20_18.peg | -
PPND2: PrephenateNADP+ oxidoreductase(decarboxylating) | Nicotinamide adenine dinucleotide phosphate + Prephenate => 3-(4-hydroxyphenyl)pyruvate + Carbon dioxide + Nicotinamide adenine dinucleotide phosphate - reduced | cytosol | 1.3.1.13 | SPAR141_RS09175 | -